One subsystem of bin_027 (David-Lee86/min-com-choc), a genome-scale metabolic model of an organism or community that the file does not name: 5 reactions and 6 genes.

- D-sedoheptulose 7-phosphate => D-glycero-D-manno-heptose 7-phosphate in the cytosol. D-glycero-D-manno-heptose 7-phosphate aldose-ketose-isomerase, encoded by (bin_027_contig40_32182_32760_-) or (bin_027_contig12_37269_37847_+) or (bin_027_contig28_29059_29646_+).
- D-glycero-D-manno-heptose 7-phosphate + ATP => H+ + D-glycero-β-D-manno-heptose 1,7-bisphosphate + ADP in the cytosol. ATP:D-glycero-beta-D-manno-heptose 7-phosphate 1-phosphotransferase, no gene assigned.
- D-glycero-β-D-manno-heptose 1,7-bisphosphate + H2O => D-glycero-β-D-manno-heptose 1-phosphate + phosphate in the cytosol. D-glycero-D-manno-heptose 1,7-bisphosphate phosphatase, encoded by (bin_027_contig14_5244_5810_-) or (bin_027_contig13_5768_6310_-).
- H+ + D-glycero-β-D-manno-heptose 1-phosphate + ATP => ADP-D-glycero-β-D-manno-heptose + diphosphate in the cytosol. D-glycero-D-manno-hepose 1-phosphate adenyltransferase, no gene assigned.
- ADP-D-glycero-β-D-manno-heptose => ADP-L-glycero-β-D-manno-heptose in the cytosol. ADP-D-glycero-D-manno-heptose 6-epimerase, encoded by bin_027_contig7_31581_32573_-.

Genes: bin_027_contig14_5244_5810_-, bin_027_contig13_5768_6310_-, bin_027_contig40_32182_32760_-, bin_027_contig12_37269_37847_+, bin_027_contig28_29059_29646_+, bin_027_contig7_31581_32573_-

Subsystem: ADP-L-glycero-beta-D-manno-heptose biosynthesis